Path2Models BMID000000141960: Glycerophospholipid metabolism
Organism: Xanthomonas campestris pv. campestris (strain ATCC 33913 / NCPPB 528 / LMG 568)
33 reactions and 50 genes.
The model assigns no subsystems; reactions are grouped by the KEGG pathway of their KEGG reaction, so a group may be only a fragment of its pathway. Arrows are two-way because the pipeline did not curate directions.

1. CDP-diacylglycerol:L-serine 3-phosphatidyltransferase (MNXR58187_i), EC 2.7.8.8
   H(+) + CMP + 3-sn-phosphatidyl-L-serine ⇌ a CDP-diacylglycerol + L-serine  (intracellular)
   Genes: XCC0641 or XCC2161 or MetaCyc_GIXZ_641_MONOMER or MetaCyc_GIXZ_2159_MONOMER
   KEGG R01800

2. CTP:phosphatidate cytidyltransferase (MNXR5890_i), EC 2.7.7.41
   H(+) + diphosphate(3-) + a CDP-diacylglycerol ⇌ H(+) + a 1,2-diacylglycerol-3-phosphate + CTP(3-)  (intracellular)
   Genes: XCC0506 or XCC1368 or MetaCyc_GIXZ_506_MONOMER or MetaCyc_GIXZ_1366_MONOMER
   KEGG R01799

3. acyl-CoA:1-acyl-sn-glycerol-3-phosphate 2-O-acyltransferase (MNXR7806_i), EC 2.3.1.51
   a 1,2-diacylglycerol-3-phosphate + CoA ⇌ 1-acyl-sn-glycerol 3-phosphate + acyl-CoA  (intracellular)
   Genes: XCC0179 or XCC4010
   KEGG R02241

4. acyl-CoA:sn-glycerol-3-phosphate 1-O-acyltransferase (MNXR6027_i), EC 2.3.1.15
   CoA + 1-acyl-sn-glycerol 3-phosphate ⇌ acyl-CoA + sn-glycerol 3-phosphate(2-)  (intracellular)
   Genes: XCC4128 or MetaCyc_GIXZ_4126_MONOMER
   KEGG R00851

5. Phosphatidylglycerol cholinephosphohydrolase (MNXR59313_i), EC 3.1.4.3
   H2O + sn-glycerol 3-phosphate(2-) ⇌ H(+) + 1,2-diacyl-sn-glycerol + sn-glycerol 3-phosphate(2-)  (intracellular)
   Genes: XCC0947 or XCC3037
   KEGG R02027

6. ATP:1,2-diacylglycerol 3-phosphotransferase (MNXR1417_i), EC 2.7.1.107
   H(+) + a 1,2-diacylglycerol-3-phosphate + ADP ⇌ ATP + 1,2-diacyl-sn-glycerol  (intracellular)
   Genes: XCC0782 or MetaCyc_GIXZ_781_MONOMER
   KEGG R02240

7. Phosphatidylcholine cholinephosphohydrolase (MNXR26277_i), EC 3.1.4.3
   H(+) + choline phosphate + 1,2-diacyl-sn-glycerol ⇌ a 1,2-diacyl-sn-glycero-3-phosphocholine + H2O  (intracellular)
   Genes: XCC0947 or XCC3037 or MetaCyc_GIXZ_3035_MONOMER
   KEGG R01312

8. Phosphatidylcholine 1-acylhydrolase (MNXR56256_i), EC 3.1.1.32
   H(+) + 2-acylglycerophosphocholine + fatty acid anion ⇌ H(+) + a 1,2-diacyl-sn-glycero-3-phosphocholine + H2O  (intracellular)
   Genes: XCC1420 or MetaCyc_GIXZ_2720_MONOMER or MetaCyc_GIXZ_4046_MONOMER
   KEGG R01314, R01316

9. Phosphatidylcholine 2-acylhydrolase (MNXR59236_i), EC 3.1.1.4
   H(+) + fatty acid anion + 1-acylglycerophosphocholine ⇌ H(+) + a 1,2-diacyl-sn-glycero-3-phosphocholine + H2O  (intracellular)
   Genes: XCC1420
   KEGG R01313, R01315

10. Phosphatidylcholine phosphatidohydrolase (MNXR25497_i), EC 3.1.4.4
   H(+) + a 1,2-diacylglycerol-3-phosphate + choline ⇌ a 1,2-diacyl-sn-glycero-3-phosphocholine + H2O  (intracellular)
   KEGG R01310

11. S-Adenosyl-L-methionine:phosphatidyl-N-dimethylethanolamine N-methyltransferase (MNXR35594_i), EC 2.1.1.16, 2.1.1.71
   H(+) + a 1,2-diacyl-sn-glycero-3-phosphocholine + S-adenosyl-L-homocysteine ⇌ S-adenosyl-L-methionine + phosphatidyl-N,N-dimethylethanolamine  (intracellular)
   Genes: MetaCyc_GIXZ_35_MONOMER
   KEGG R01320

12. S-Adenosyl-L-methionine:phosphatidyl-N-methylethanolamine N-methyltransferase (MNXR48573_i), EC 2.1.1.16, 2.1.1.71
   H(+) + S-adenosyl-L-homocysteine + phosphatidyl-N,N-dimethylethanolamine ⇌ S-adenosyl-L-methionine + phosphatidyl-N-methylethanolamine  (intracellular)
   Genes: MetaCyc_GIXZ_35_MONOMER
   KEGG R03424

13. S-Adenosyl-L-methionine:phosphatidylethanolamine N-methyltransferase (MNXR56801_i), EC 2.1.1.17
   H(+) + S-adenosyl-L-homocysteine + phosphatidyl-N-methylethanolamine ⇌ S-adenosyl-L-methionine + sn-glycero-3-phosphoethanolamine zwitterion  (intracellular)
   Genes: MetaCyc_GIXZ_35_MONOMER
   KEGG R02056

14. sn-Glycero-3-phosphoethanolamine glycerophosphohydrolase (MNXR2803_i), EC 3.1.4.2, 3.1.4.46
   H2O + sn-glycero-3-phosphoethanolamine zwitterion ⇌ H(+) + ethanolamine + sn-glycerol 3-phosphate(2-)  (intracellular)
   Genes: XCC1042 or XCC4234
   KEGG R01470

15. ethanolamine ammonia-lyase (acetaldehyde-forming) (MNXR1921_i), EC 4.3.1.7
   NH4(+) + acetaldehyde ⇌ ethanolamine  (intracellular)
   Genes: XCC2260 or XCC2261 or MetaCyc_GIXZ_2258_MONOMER or MetaCyc_GIXZ_2259_MONOMER
   KEGG R00749

16. L-1-phosphatidylethanolamine:L-serine phosphatidyltransferase (MNXR57369_i), EC 2.7.8.29
   ethanolamine + 3-sn-phosphatidyl-L-serine ⇌ sn-glycero-3-phosphoethanolamine zwitterion + L-serine  (intracellular)
   Genes: XCC2555
   KEGG R07376

17. Phosphatidylethanolamine 2-acylhydrolase (MNXR56216_i), EC 3.1.1.4
   H2O + sn-glycero-3-phosphoethanolamine zwitterion ⇌ H(+) + fatty acid anion + 1-acyl-sn-glycero-3-phosphoethanolamine  (intracellular)
   Genes: XCC1420
   KEGG R02053

18. Phosphatidylserine 1-acylhydrolase (MNXR59587_i), EC 3.1.1.32
   H2O + 3-sn-phosphatidyl-L-serine ⇌ 2-acyl-sn-glycero-3-phosphoserine + fatty acid anion  (intracellular)
   Genes: XCC1420
   KEGG R04034

19. Phosphatidylethanolamine 1-acylhydrolase (MNXR56235_i), EC 3.1.1.32
   H2O + sn-glycero-3-phosphoethanolamine zwitterion ⇌ H(+) + fatty acid anion + 2-acyl-sn-glycero-3-phosphoethanolamine  (intracellular)
   Genes: XCC1420 or MetaCyc_GIXZ_2720_MONOMER or MetaCyc_GIXZ_4046_MONOMER
   KEGG R02054

20. 2-Acyl-sn-glycero-3-phosphoethanolamine O-acyltransferase (MNXR59726_i), EC 2.3.1.40
   2-acyl-sn-glycero-3-phosphoethanolamine + acyl-[acyl-carrier protein] ⇌ sn-glycero-3-phosphoethanolamine zwitterion + holo-[acyl-carrier protein]  (intracellular)
   Genes: MetaCyc_GIXZ_493_MONOMER
   KEGG R04864

21. Phosphatidylethanolamine ethanolaminephosphohydrolase (MNXR56065_i), EC 3.1.4.3
   H2O + sn-glycero-3-phosphoethanolamine zwitterion ⇌ phosphoethanolamine + 1,2-diacyl-sn-glycerol  (intracellular)
   Genes: XCC0947 or XCC3037
   KEGG R02052

22. 1,2-diacyl-sn-glycerol 3-phosphate phosphohydrolase (MNXR4097_i), EC 3.1.3.4, 3.1.3.81
   1,2-diacyl-sn-glycerol + phosphate ⇌ a 1,2-diacylglycerol-3-phosphate + H2O  (intracellular)
   Genes: XCC0782
   KEGG R02239

23. CDP-diacylglycerol phosphatidylhydrolase (MNXR6664_i), EC 3.6.1.26
   H2O + a CDP-diacylglycerol ⇌ 2 H(+) + a 1,2-diacylglycerol-3-phosphate + CMP  (intracellular)
   Genes: XCC1694 or MetaCyc_GIXZ_1692_MONOMER
   KEGG R01797

24. CTP:1,2-diacyl-sn-glycerol 3-phosphotransferase (MNXR61271_i), EC 2.7.1.174
   H(+) + a 1,2-diacylglycerol-3-phosphate + CDP ⇌ 1,2-diacyl-sn-glycerol + CTP(3-)  (intracellular)
   Genes: XCC0782
   KEGG R09944

25. Phsophatidyl-L-serine carboxy-lyase (MNXR56304_i), EC 4.1.1.65
   H(+) + 3-sn-phosphatidyl-L-serine ⇌ CO(2) + sn-glycero-3-phosphoethanolamine zwitterion  (intracellular)
   Genes: XCC2555 or MetaCyc_GIXZ_2553_MONOMER
   KEGG R02055

26. sn-Glycerol-3-phosphate:NAD+ 2-oxidoreductase (MNXR2438_i), EC 1.1.1.261, 1.1.1.8, 1.1.1.94
   H(+) + NADH(2-) + glycerone phosphate ⇌ sn-glycerol 3-phosphate(2-) + NAD(+)  (intracellular)
   Genes: XCC0204
   KEGG R00842

27. sn-Glycerol-3-phosphate:NADP+ 2-oxidoreductase (MNXR2439_i), EC 1.1.1.261, 1.1.1.94
   H(+) + NADPH + glycerone phosphate ⇌ NADP(+) + sn-glycerol 3-phosphate(2-)  (intracellular)
   Genes: XCC0204 or MetaCyc_GIXZ_204_MONOMER
   KEGG R00844

28. sn-Glycerol-3-phosphate:(acceptor) 2-oxidoreductase (MNXR55514_i), EC 1.1.5.3, 1.1.99.5
   H(+) + sn-glycerol 3-phosphate(2-) + FAD ⇌ H(+) + FADH2 + glycerone phosphate  (intracellular)
   Genes: XCC0360
   KEGG R00848

29. sn-Glycero-3-phosphocholine glycerophosphohydrolase (MNXR2802_i), EC 3.1.4.2, 3.1.4.46
   H2O + L-alpha-glycerophosphocholine ⇌ H(+) + sn-glycerol 3-phosphate(2-) + choline  (intracellular)
   Genes: XCC1042 or XCC4234
   KEGG R01030

30. CDP-diacylglycerol:sn-glycerol-3-phosphate 3-phosphatidyltransferase (MNXR1099_i), EC 2.7.8.5
   H(+) + CMP + 3-(3-sn-phosphatidyl)-sn-glycerol 1-phosphate ⇌ a CDP-diacylglycerol + sn-glycerol 3-phosphate(2-)  (intracellular)
   Genes: XCC0499 or XCC2114 or MetaCyc_GIXZ_504_MONOMER or MetaCyc_GIXZ_2112_MONOMER
   KEGG R01801

31. CDP-diacylglycerol:phosphatidylglycerol 3-phosphatidyltransferase (MNXR59314_i), EC 2.7.8.-, 2.7.8.5
   H(+) + CMP + a cardiolipin ⇌ a CDP-diacylglycerol + sn-glycerol 3-phosphate(2-)  (intracellular)
   Genes: XCC0014 or XCC0290 or XCC4028 or XCC4176 or MetaCyc_GIXZ_14_MONOMER or MetaCyc_GIXZ_177_MONOMER or MetaCyc_GIXZ_2704_MONOMER or MetaCyc_GIXZ_4026_MONOMER or MetaCyc_GIXZ_4174_MONOMER
   KEGG R02030

32. R07390 (MNXR56282_i), EC 2.7.8.-
   alditol + a cardiolipin ⇌ 2 sn-glycerol 3-phosphate(2-)  (intracellular)
   Genes: XCC0014 or XCC0290 or XCC4028 or XCC4176 or MetaCyc_GIXZ_14_MONOMER or MetaCyc_GIXZ_177_MONOMER or MetaCyc_GIXZ_290_MONOMER or MetaCyc_GIXZ_2704_MONOMER or MetaCyc_GIXZ_4026_MONOMER or MetaCyc_GIXZ_4174_MONOMER
   KEGG R07390

33. Phosphatidylglycerophosphate phosphohydrolase (MNXR56093_i), EC 3.1.3.27
   H2O + 3-(3-sn-phosphatidyl)-sn-glycerol 1-phosphate ⇌ sn-glycerol 3-phosphate(2-) + phosphate  (intracellular)
   Genes: MetaCyc_GIXZ_1780_MONOMER
   KEGG R02029

Genes: XCC0641, XCC2161, MetaCyc_GIXZ_641_MONOMER, MetaCyc_GIXZ_2159_MONOMER, XCC0179, XCC4010, XCC4128, MetaCyc_GIXZ_4126_MONOMER, XCC0782, MetaCyc_GIXZ_781_MONOMER, XCC0947, XCC3037, MetaCyc_GIXZ_3035_MONOMER, XCC1420, MetaCyc_GIXZ_2720_MONOMER, MetaCyc_GIXZ_4046_MONOMER, XCC1042, XCC4234, XCC0204, MetaCyc_GIXZ_204_MONOMER, XCC0360, XCC2260, XCC2261, MetaCyc_GIXZ_2258_MONOMER, MetaCyc_GIXZ_2259_MONOMER, XCC0506, XCC1368, MetaCyc_GIXZ_506_MONOMER, MetaCyc_GIXZ_1366_MONOMER, XCC2555, MetaCyc_GIXZ_2553_MONOMER, XCC1694, MetaCyc_GIXZ_1692_MONOMER, XCC0499, XCC2114, MetaCyc_GIXZ_504_MONOMER, MetaCyc_GIXZ_2112_MONOMER, XCC0014, XCC0290, XCC4028, XCC4176, MetaCyc_GIXZ_14_MONOMER, MetaCyc_GIXZ_177_MONOMER, MetaCyc_GIXZ_2704_MONOMER, MetaCyc_GIXZ_4026_MONOMER, MetaCyc_GIXZ_4174_MONOMER, MetaCyc_GIXZ_290_MONOMER, MetaCyc_GIXZ_493_MONOMER, MetaCyc_GIXZ_1780_MONOMER, MetaCyc_GIXZ_35_MONOMER